One subsystem of CL_bin_17_pep (JianfengLiu1/Biohydrogen_GEMs_iMeta), a genome-scale metabolic model of an organism or community that the file does not name: 3 reactions.
The model file names no subsystems; reactions are grouped by the subsystem or pathway that their identifiers have in BiGG, VMH, KEGG or MetaCyc, so a group may be only a fragment of its pathway.

1. Phosphopantothenate-cysteine ligase, EC 6.3.2.5
   D-4'-Phosphopantothenate + CTP + L-Cysteine => N-((R)-4-Phosphopantothenoyl)-L-cysteine + CDP + H+ + Phosphate  (cytosol)

2. 5-hydroxybenzimidazole synthase
   5-amino-1-(5-phospho-D-ribosyl)imidazole => 5-hydroxybenzimidazole + Formate + Ammonium + Phosphate  (cytosol)

3. 5-hydroxybenzimidazole methyltransferase
   5-hydroxybenzimidazole + 2 S-Adenosyl-L-methionine + Nicotinamide adenine dinucleotide phosphate - reduced => 5,6-Dimethylbenzimidazole + 2 S-Adenosyl-L-homocysteine + H2O + H+ + Nicotinamide adenine dinucleotide phosphate  (cytosol)

Subsystem: Vitamins and Cofactor Biosynthesis